Phosphatidylethanolamine Biosynthesis PE(15:0/18:4(6Z,9Z,12Z,15Z)) (SMP0082299, PW083317)

Organism: Bos taurus
Category: Metabolite Pathway / Metabolic
Propagated by homology from SMP0015125

Summary
Phosphatidylethanolamines (PE) are a class of phospholipids that incorporate a phosphoric acid headgroup into a diacylglycerol backbone. They are the second most abundant phospholipid in eukaryotic cell membranes, and contrary to phosphatidylcholine, it is concentrated with phosphatidylserine in the cell membrane's inner leaflet. In the visualization, all enzymes that are dark green in colour are membrane-localized. The first pathway synthesizes phosphatidylethanolamine from ethanolamine via the Kennedy pathway. First, the cytosol-localized enzyme choline/ethanolamine kinase catalyzes the conversion of choline into phosphocholine. Second, choline-phosphate cytidylyltransferase, localized to the endoplasmic reticulum membrane, catalyzes the conversion of phosphocholine to CDP-choline. Last, choline/ethanolaminephosphotransferase catalyzes phosphatidylcholine biosynthesis from CDP-choline. It requires either magnesium or manganese ions as cofactors. Phosphatidylethanolamine is also synthesized from phosphatidylserine at the mitochondrial inner membrane by phosphatidylserine decarboxylase. Phosphatidylserine, itself, is synthesized using a base-exchange reaction with phosphatidylcholine. This reaction is catalyzed by phosphatidylserine synthase which is located in the endoplasmic reticulum membrane.

Steps
1. Ethanolamine + Adenosine triphosphate => Adenosine diphosphate + Hydrogen Ion + O-Phosphoethanolamine; enzyme: Choline kinase alpha (CHKA); EC 2.7.1.82
2. Cytidine triphosphate + O-Phosphoethanolamine => CDP-Ethanolamine + Pyrophosphate; enzyme: Ethanolamine-phosphate cytidylyltransferase (PCYT2); EC 2.7.7.14
3. CDP-Ethanolamine + DG(15:0/18:4(6Z,9Z,12Z,15Z)/0:0) => Cytidine monophosphate + PE(15:0/18:4(6Z,9Z,12Z,15Z)); enzyme: Ethanolaminephosphotransferase 1 (SELENOI)
4. Transport: PE(15:0/18:4(6Z,9Z,12Z,15Z)) [Endoplasmic Reticulum Membrane] => PE(15:0/18:4(6Z,9Z,12Z,15Z)) [Mitochondrial Inner Membrane]
5. PC(15:0/18:4(6Z,9Z,12Z,15Z)) + L-Serine => Choline + PS(15:0/18:4(6Z,9Z,12Z,15Z)); enzyme: Phosphatidylserine synthase 1 (PTDSS1); EC 2.7.8.-
6. Transport: PS(15:0/18:4(6Z,9Z,12Z,15Z)) [Endoplasmic Reticulum Membrane] => PS(15:0/18:4(6Z,9Z,12Z,15Z)) [Mitochondrial Inner Membrane]
7. PS(15:0/18:4(6Z,9Z,12Z,15Z)) => Carbon dioxide + PE(15:0/18:4(6Z,9Z,12Z,15Z)); enzyme: Phosphatidylserine decarboxylase proenzyme, mitochondrial (PISD)

Linked pathways
Phosphatidylcholine Biosynthesis via PC(15:0/18:4(6Z,9Z,12Z,15Z))

Proteins
Phosphatidylserine decarboxylase proenzyme, mitochondrial (PISD, Q58DH2); Ethanolamine-phosphate cytidylyltransferase (PCYT2, Q5EA75); Choline kinase alpha (CHKA, F1MI39); Phosphatidylserine synthase 1 (PTDSS1, Q2KHY9); Ethanolaminephosphotransferase 1 (SELENOI, Q17QM4)

Metabolites
Adenosine diphosphate; Adenosine triphosphate; CDP-Ethanolamine; Carbon dioxide; Choline; Cytidine monophosphate; Cytidine triphosphate; DG(15:0/18:4(6Z,9Z,12Z,15Z)/0:0); Ethanolamine; Hydrogen Ion; L-Serine; O-Phosphoethanolamine; PC(15:0/18:4(6Z,9Z,12Z,15Z)); PE(15:0/18:4(6Z,9Z,12Z,15Z)); PS(15:0/18:4(6Z,9Z,12Z,15Z)); Pyrophosphate

References
PMID 19393038, PMID 16305752, PMID 6859873